Ricinus_communis_SEED_model (dengxiao01/model_contorl): Folate biosynthesis
Organism: Ricinus communis
14 reactions and 4 genes.
The model file names no subsystems; reactions are grouped by the subsystem or pathway that their identifiers have in BiGG, VMH, KEGG or MetaCyc, so a group may be only a fragment of its pathway.

1. Tetrahydrofolate:L-glutamate gamma-ligase (ADP-forming), EC 6.3.2.17
   ATP + L-Glutamate + Tetrahydrofolate -> ADP + Phosphate + H+ + THF-L-glutamate  (cytosol_0)
   Genes: 30143.m001200

2. Tetrahydrofolate:L-glutamate gamma-ligase (ADP-forming), EC 6.3.2.17
   ATP + L-Glutamate + Tetrahydrofolate -> ADP + Phosphate + H+ + THF-L-glutamate  (mitochondria_0)
   Genes: 30143.m001200

3. chorismate:L-glutamine aminotransferase, EC 2.6.1.85
   L-Glutamine + Chorismate <-> L-Glutamate + ADC  (stroma_0)
   Genes: 28327.m000357 or 28327.m000357

4. Tetrahydrofolate:L-glutamate gamma-ligase (ADP-forming), EC 6.3.2.17
   ATP + L-Glutamate + Tetrahydrofolate -> ADP + Phosphate + H+ + THF-L-glutamate  (stroma_0)
   Genes: 30143.m001200

5. aminodeoxychorismate lyase d0, EC 4.1.3.38
   ADC -> Pyruvate + H+ + ABEE  (stroma_0)
   Genes: 29794.m003440

6. ATP 2 amino 4 hydroxy 6 hydroxymethyl 7 8 dihydropteridine 6 pyrophosphotransferase m0, EC 2.7.6.3
   ATP + 6-hydroxymethyl dihydropterin -> AMP + H+ + 2-Amino-4-hydroxy-6-hydroxymethyl-7-8-dihydropteridinediphosphate  (mitochondria_0)
   Genes: 29729.m002362

7. 2 amino 4 hydroxy 6 hydroxymethyl 7 8 dihydropteridine diphosphate 4 aminobenzoate 2 amino 4 hydroxydihydropteridine 6 methenyltransferase m0, EC 2.5.1.15
   ABEE + 2-Amino-4-hydroxy-6-hydroxymethyl-7-8-dihydropteridinediphosphate -> PPi + H+ + Dihydropteroate  (mitochondria_0)
   Genes: 29729.m002362

8. 7,8-dihydrofolate synthetase, EC 6.3.2.12, 6.3.2.17
   ATP + L-Glutamate + Dihydropteroate -> ADP + Phosphate + H+ + Dihydrofolate  (mitochondria_0)
   Genes: unknown gene

9. 2 amino 4 hydroxy 6 D erythro 1 2 3 trihydroxypropyl 7 8 dihydropteridine glycolaldehyde lyase, EC 4.1.2.25
   Dihydroneopterin <-> Glycolaldehyde + 6-hydroxymethyl dihydropterin  (cytosol_0)
   Genes: unknown gene

10. ATP 2 amino 4 hydroxy 6 hydroxymethyl 7 8 dihydropteridine 6 pyrophosphotransferase, EC 2.7.6.3
   ATP + 6-hydroxymethyl dihydropterin -> AMP + H+ + 2-Amino-4-hydroxy-6-hydroxymethyl-7-8-dihydropteridinediphosphate  (cytosol_0)
   Genes: 29729.m002362

11. 2 amino 4 hydroxy 6 hydroxymethyl 7 8 dihydropteridine diphosphate 4 aminobenzoate 2 amino 4 hydroxydihydropteridine 6 methenyltransferase, EC 2.5.1.15
   ABEE + 2-Amino-4-hydroxy-6-hydroxymethyl-7-8-dihydropteridinediphosphate -> PPi + H+ + Dihydropteroate  (cytosol_0)
   Genes: 29729.m002362

12. Dihydroneopterin monophosphate dephosphorylase, EC 3.6.1.-
   Phosphate + Dihydroneopterin <-> H2O + Dihydroneopterin phosphate  (cytosol_0)
   Genes: unknown gene

13. Dihydroneopterin triphosphate pyrophosphatase, EC 3.6.1.-, 3.6.1.67
   H2O + 7,8-Dihydroneopterin 3'-triphosphate -> PPi + 2 H+ + Dihydroneopterin phosphate  (cytosol_0)
   Genes: unknown gene

14. aminodeoxychorismate lyase, EC 4.1.3.38
   ADC -> Pyruvate + H+ + ABEE  (cytosol_0)
   Genes: 29794.m003440

Genes: 30143.m001200, 28327.m000357, 29729.m002362, 29794.m003440